bsubtilis (hollowjellyfish0405/GEM-Analysis-gapseq-AlphaGEM-Zebrafish): flavonoid biosynthesis (in equisetum)
Organism: an organism or community that the file does not name
5 reactions and 1 gene.

reaction | equation | compartment | EC | gene rule | PMID
Malonyl-CoA:4-Coumaroyl-CoA malonyltransferase(cyclizing) | 3 H+ + 3 Malonyl-CoA + 4-Coumaroyl-CoA => 3 CO2 + 4 CoA + Isosalipurpol | cytosol | 2.3.1.74, 2.3.1.120 | sp_P54157_P54157 | -
malonyl-CoA:4-coumaroyl-CoA malonyltransferase (cyclizing, reducing) | 4 H+ + NADPH + 3 Malonyl-CoA + 4-Coumaroyl-CoA => H2O + 3 CO2 + NADP + 4 CoA + Isoliquiritigenin | cytosol | 2.3.1.74, 2.3.1.120 | sp_P54157_P54157 | -
malonyl-CoA:cinnamoyl-CoA malonyltransferase (cyclizing) | 3 H+ + 3 Malonyl-CoA + Cinnamoyl-CoA => 3 CO2 + 4 CoA + Pinocembrin chalcone | cytosol | 2.3.1.74, 2.3.1.120 | sp_P54157_P54157 | -
malonyl-CoA:caffeoyl-CoA malonyltransferase (cyclizing) | 3 H+ + 3 Malonyl-CoA + Caffeoyl-CoA => 3 CO2 + 4 CoA + Eriodictyol chalcone | cytosol | 2.3.1.74, 2.3.1.120 | sp_P54157_P54157 | -
malonyl-CoA:feruloyl-CoA malonyltransferase (cyclizing) | 3 H+ + 3 Malonyl-CoA + Feruloyl-CoA => 3 CO2 + 4 CoA + Homoeriodictyol chalcone | cytosol | 2.3.1.74, 2.3.1.120 | sp_P54157_P54157 | -